One subsystem of Path2Models BMID000000141756, a genome-scale metabolic model of Corynebacterium diphtheriae (strain HC04): 2 reactions and 2 genes.
The model assigns no subsystems; reactions are grouped by the KEGG pathway of their KEGG reaction, so a group may be only a fragment of its pathway. Arrows are two-way because the pipeline did not curate directions.

reaction | equation | compartment | EC | gene rule | PMID
Phosphonoacetate phosphonohydrolase | H2O + hydrogen phosphonatoacetate(2-) ⇌ H(+) + acetate + phosphate | intracellular | 3.11.1.2 | CDHC04_1039 | -
acetyl-CoA:demethylphosphinothricin N-acetyltransferase | H(+) + CoA + N-acetyl demethylphosphinothricin ⇌ acetyl-CoA(4-) + demethyl-phosphinothricin | intracellular | 2.3.1.- | CDHC04_0849 | -

Subsystem: Phosphonate and phosphinate metabolism